phospholipid biosynthesis CL(16:0/18:1(9Z)/19:0cycv8c/16:0) (PW001379)

Organism: Escherichia coli K-12 MG1655
Source: ECMDB

Proteins
1-acyl-sn-glycerol-3-phosphate acyltransferase (plsC, b3018, P26647); Acyl carrier protein (acpP, b1094, P0A6A8); CDP-diacylglycerol--glycerol-3-phosphate 3-phosphatidyltransferase (pgsA, b1912, P0ABF8); CDP-diacylglycerol--serine O-phosphatidyltransferase (pssA, b2585, P23830); Cardiolipin synthase C (clsC, b1046, P75919); Glycerol-3-phosphate acyltransferase (plsB, b4041, P0A7A7); Glycerol-3-phosphate dehydrogenase [NAD(P)+] (gpsA, b3608, P0A6S7); Phosphatidate cytidylyltransferase (cdsA, b0175, P0ABG1); Phosphatidylglycerophosphatase A (pgpA, b0418, P18200); Phosphatidylglycerophosphatase B (pgpB, b1278, P0A924); Phosphatidylserine decarboxylase proenzyme (psd, b4160, P0A8K1)

Metabolites
CDP-DG(19:1(9Z)/18:1(9Z)); CL(16:0/18:1(9Z)/19:0cycv8c/16:0); Carbon dioxide; Coenzyme A; Cytidine monophosphate; Cytidine triphosphate; DG(19:1(9Z)/18:1(9Z)/0:0); Dihydroxyacetone phosphate; Ethanolamine; Glycerol 3-phosphate; Hydrogen ion; L-Serine; LPA(18:1(9Z)/0:0); NADP; NADPH; Octadecenoyl-CoA (N-C18:1CoA); PE(18:1(9Z)/19:iso); PG(16:0/16:0); PGP(16:0/16:0); PGP(18:1(9Z)/18:1(9Z)); PS(18:1(9Z)/19:iso); PS(19:iso/18:1(9Z)); Phosphate; Pyrophosphate; Stearoyl-CoA; Water

Reactions of these enzymes among the pathway's metabolites
1. Dihydroxyacetone phosphate + Hydrogen Ion + NADPH => NADP + Glycerol 3-phosphate; enzyme: Glycerol-3-phosphate dehydrogenase [NAD(P)+] (gpsA)
2. DG(19:1(9Z)/18:1(9Z)/0:0) + Hydrogen Ion + Cytidine triphosphate => Pyrophosphate + CDP-DG(19:1(9Z)/18:1(9Z)); enzyme: Phosphatidate cytidylyltransferase (cdsA)
3. CDP-DG(19:1(9Z)/18:1(9Z)) + Glycerol 3-phosphate => Hydrogen Ion + Cytidine monophosphate + PGP(18:1(9Z)/18:1(9Z)); enzyme: CDP-diacylglycerol--glycerol-3-phosphate 3-phosphatidyltransferase (pgsA)
4. CDP-DG(19:1(9Z)/18:1(9Z)) + Glycerol 3-phosphate => PGP(16:0/16:0) + Cytidine monophosphate + Hydrogen Ion; enzyme: CDP-diacylglycerol--glycerol-3-phosphate 3-phosphatidyltransferase (pgsA)
5. PGP(16:0/16:0) + Water => PG(16:0/16:0) + Phosphate; enzyme: Phosphatidylglycerophosphatase A (pgpA), Phosphatidylglycerophosphatase B (pgpB)